Penicillin and cephalosporin biosynthesis in Burkholderia pseudomallei (strain 668)
Subsystem of Path2Models BMID000000141060, a genome-scale metabolic model of Burkholderia pseudomallei (strain 668). It holds 3 reactions and 9 genes.
The model assigns no subsystems; reactions are grouped by the KEGG pathway of their KEGG reaction, so a group may be only a fragment of its pathway. Arrows are two-way because the pipeline did not curate directions.

1. Penicillin amidohydrolase, EC 3.5.1.11
   H2O + penicillin <-> 6-aminopenicillanic acid zwitterion + fatty acid anion  (intracellular)
   Genes: BURPS668_0780 or BURPS668_2008 or BURPS668_2114 or BURPS668_A0371 or MetaCyc_GJ9C_4364_MONOMER or MetaCyc_GJ9C_2005_MONOMER

2. Penicillin hydrolase, EC 3.5.2.6
   H2O + penicillin <-> penicilloic acid  (intracellular)
   Genes: BURPS668_A1381 or BURPS668_A2872

3. R04147, EC 5.1.1.17
   isopenicillin N(1-) <-> penicillin N(1-)  (intracellular)
   Genes: BURPS668_A1215

Genes: BURPS668_0780, BURPS668_2008, BURPS668_2114, BURPS668_A0371, MetaCyc_GJ9C_4364_MONOMER, MetaCyc_GJ9C_2005_MONOMER, BURPS668_A1381, BURPS668_A2872, BURPS668_A1215